Synthesis and degradation of ketone bodies in Streptococcus pyogenes JRS4
Subsystem of 1150773.3 (emmamglass/PATHGENN), a genome-scale metabolic model of Streptococcus pyogenes JRS4. It holds 3 reactions and 3 genes.
The model file names no subsystems; reactions are grouped by the subsystem or pathway that their identifiers have in BiGG, VMH, KEGG or MetaCyc, so a group may be only a fragment of its pathway.
The model names genes by KEGG entries, such as spa:M6_Spy1393. These are probably homologs, not this organism's own genes.

reaction | equation | compartment | EC | gene rule | PMID
rxn34633_c: 3-Hydroxybutanoate:Nad+ Oxidoreductase, Glyoxysome | (R)-3-Hydroxybutanoate + NAD <=> NADH + H+ + Acetoacetate | cytosol | 1.1.1.30 | spa:M6_Spy1393 | -
rxn00290_c: Succinyl-Coa:Acetoacetate Coa-Transferase | Acetoacetate + Succinyl-CoA <=> Succinate + Acetoacetyl-CoA | cytosol | 2.8.3.5 | bfv:C628_06315 | -
rxn30395_c: Hydroxymethylglutaryl Coa Synthase, Mitochondrial | H2O + Acetyl-CoA + Acetoacetyl-CoA => CoA + H+ + HMG-CoA | cytosol | 2.3.3.10, 4.1.3.5 | spa:M6_Spy0704 | -